One subsystem of Generated by homology with MetaCyc database (JunGeng/Microbiota-D3), a genome-scale metabolic model of an organism or community that the file does not name: 6 reactions and 6 genes.

1. glyceraldehyde-3-phosphate dehydrogenase;NAD-dependent glyceraldehyde-3-phosphate dehydrogenase;NAD+-dependent glyceraldehyde-3-phosphate dehydrogenase;glyceraldehyde 3-phosphate dehydrogenase, EC 1.2.1.12
   D-glyceraldehyde 3-phosphate + NAD+ + phosphate <=> 3-phospho-D-glyceroyl-phosphate + NADH + H+  (system)
   Genes: WP_003527867.1

2. phosphoglycerate kinase;3-phosphoglycerate kinase, EC 2.7.2.3
   ATP + 3-phospho-D-glycerate <=> ADP + 3-phospho-D-glyceroyl-phosphate  (system)
   Genes: WP_022236228.1

3. triose phosphate isomerase;D-glyceraldehyde-3-phosphate aldose-ketose-isomerase;triosephosphate isomerase;triose-phosphate isomerase, EC 5.3.1.1
   D-glyceraldehyde 3-phosphate <=> glycerone phosphate  (system)
   Genes: WP_003529015.1 or WP_022236228.1

4. pyruvate carboxylase, EC 6.4.1.1
   ATP + hydrogencarbonate + pyruvate => ADP + oxaloacetate + H+ + phosphate  (system)
   Genes: WP_004465651.1

5. Phosphoenolpyruvate carboxykinase;phosphoenolpyruvate carboxykinase;phosphoenolpyruvate carboxykinase (GTP), EC 4.1.1.32
   GTP + oxaloacetate <=> CO2 + GDP + phosphoenolpyruvate  (system)
   Genes: WP_003533883.1

6. phosphohexose isomerase;phosphoglucose isomerase;glucose-6-phosphate isomerase;Glucose-6-phosphate isomerase;glucose 6-phosphate isomerase, EC 5.3.1.9
   D-glucose-6-phosphate <=> beta-D-fructofuranose 6-phosphate  (system)
   Genes: WP_003527985.1

Genes: WP_003527867.1, WP_003533883.1, WP_003529015.1, WP_022236228.1, WP_004465651.1, WP_003527985.1

Subsystem: gluconeogenesis III